Organism: Homo sapiens
Category: Metabolic

Description
A triglyceride (TG, triacylglycerol, TAG, or triacylglyceride) is an ester derived from glycerol and three fatty acids. Triglycerides are the main constituents of body fat in humans and other animals, as well as vegetable fat. They are also present in the blood to enable the bidirectional transference of adipose fat and blood glucose from the liver, and are a major component of human skin oils. (Wikipedia) De novo biosynthesis of triglycerides is also known as the phosphatidic acid pathway, and it is mainly associated with the liver and adipose tissue. All membrane-localized enzymes are coloured dark green in the image. First, dihydroxyacetone phosphate (or glycerone phosphate) from glycolysis is used by the cytosolic enzyme glycerol-3-phosphate dehydrogenase [NAD(+)] to synthesize sn-glycerol 3-phosphate. Second, the mitochondrial outer membrane enzyme glycerol-3-phosphate acyltransferase esterifies an acyl-group to the sn-1 position of sn-glycerol 3-phosphate to form 1-acyl-sn-glycerol 3-phosphate (lysophosphatidic acid or LPA). The next three steps are localized to the endoplasmic reticulum membrane. The enzyme 1-acyl-sn-glycerol-3-phosphate acyltransferase converts LPA into phosphatidic acid (1,2-diacyl-sn-glycerol 3-phosphate) by esterifying an acyl-group to the sn-2 position of the glycerol backbone. Next, magnesium-dependent phosphatidate phosphatase catalyzes the conversion of phosphatidic acid into diacylglycerol. Last, the enzyme diacylglycerol O-acyltransferase synthesizes triacylglycerol from diacylglycerol and a fatty acyl-CoA.

Proteins
Glycerol-3-phosphate acyltransferase 1, mitochondrial (GPAM, Q9HCL2); Glycerol-3-phosphate dehydrogenase [NAD(+)], cytoplasmic (GPD1, P21695); 1-acyl-sn-glycerol-3-phosphate acyltransferase alpha (AGPAT1, Q99943); Diacylglycerol O-acyltransferase 1 (DGAT1, O75907); Phosphatidate phosphatase LPIN1 (LPIN1, Q14693)

Metabolites
Coenzyme A; DG(20:3(5Z,8Z,11Z)/22:0/0:0); Dihydroxyacetone phosphate; Docosanoyl-CoA; Glycerol 3-phosphate; Hydrogen Ion; LPA(20:3(5Z,8Z,11Z)/0:0); Meadoyl-CoA; NAD; NADH; PA(20:3(5Z,8Z,11Z)/22:0); Phosphate; TG(20:3(5Z,8Z,11Z)/22:0/18:3(9Z,12Z,15Z)); Water; alpha-Linolenoyl-CoA

Reactions and transport
1. NADH + Dihydroxyacetone phosphate + Hydrogen Ion => NAD + Glycerol 3-phosphate; catalysed by Glycerol-3-phosphate dehydrogenase [NAD(+)], cytoplasmic (GPD1)
2. Meadoyl-CoA + Glycerol 3-phosphate => Coenzyme A + LPA(20:3(5Z,8Z,11Z)/0:0); catalysed by Glycerol-3-phosphate acyltransferase 1, mitochondrial (GPAM)
3. Docosanoyl-CoA + LPA(20:3(5Z,8Z,11Z)/0:0) => Coenzyme A + PA(20:3(5Z,8Z,11Z)/22:0); catalysed by 1-acyl-sn-glycerol-3-phosphate acyltransferase alpha (AGPAT1)
4. Water + PA(20:3(5Z,8Z,11Z)/22:0) => Phosphate + DG(20:3(5Z,8Z,11Z)/22:0/0:0); catalysed by Phosphatidate phosphatase LPIN1 (LPIN1)
5. alpha-Linolenoyl-CoA + DG(20:3(5Z,8Z,11Z)/22:0/0:0) => Coenzyme A + TG(20:3(5Z,8Z,11Z)/22:0/18:3(9Z,12Z,15Z)); catalysed by Diacylglycerol O-acyltransferase 1 (DGAT1)

Linked pathways
Glycolysis via Dihydroxyacetone phosphate

References
PMID 18238778, PMID 21873652, PMID 16214399, PMID 8944226, PMID 24549054, PMID 7772607, PMID 14702039, PMID 17974005

Pathway: De Novo Triacylglycerol Biosynthesis TG(20:3(5Z,8Z,11Z)/22:0/18:3(9Z,12Z,15Z)) (SMP0023078, PW023953)